Base excision repair - Xanthomonas sp. GW
KEGG pathway xag03410
Organism: Xanthomonas sp. GW (Prokaryotes > Bacteria > other Gammaproteobacteria > Xanthomonas)
The steps and any description are KEGG's general ones. This genome's genes are matched to them by orthology.
Class: Genetic Information Processing > Replication and repair

Genes
  HEP73_01626: endonuclease III [K10773; EC 3.2.2.-, 4.2.99.18]
  HEP73_00566: uracil-DNA glycosylase [K03648; EC 3.2.2.27]
  HEP73_02758: A/G-specific adenine glycosylase [K03575; EC 3.2.2.31]
  HEP73_04322: DNA-3-methyladenine glycosylase [K03652; EC 3.2.2.21]
  HEP73_04405: bifunctional DNA-formamidopyrimidine glycosylase/DNA-(apurinic or apyrimidinic site) lyase [K10563; EC 3.2.2.23, 4.2.99.18]
  HEP73_03237: endonuclease [K05522; EC 3.2.2.-, 4.2.99.18]
  HEP73_03111: DNA-3-methyladenine glycosylase 2 family protein [K01247; EC 3.2.2.21]
  HEP73_01515: DNA-3-methyladenine glycosylase 2 family protein [K13529; EC 3.2.2.21]
  HEP73_01346: methyladenine glycosylase [K01246; EC 3.2.2.20]
  HEP73_03789: DNA polymerase [K21929; EC 3.2.2.27]
  HEP73_03937: Uracil DNA glycosylase superfamily protein [K21929; EC 3.2.2.27]
  HEP73_00475: exodeoxyribonuclease III [K01142; EC 3.1.11.2]
  HEP73_04066: Endonuclease/Exonuclease/phosphatase family protein [K01142; EC 3.1.11.2]
  HEP73_04303: exodeoxyribonuclease III [K01142; EC 3.1.11.2]
  HEP73_04232: DNA polymerase I [K02335; EC 2.7.7.7]
  HEP73_02398: single-stranded-DNA-specific exonuclease RecJ [K07462; EC 3.1.-.-]
  HEP73_01974: NAD-dependent DNA ligase LigA [K01972; EC 6.5.1.2]
